A KEGG organism pathway
Organism: Gracilibacillus caseinilyticus (Prokaryotes > Bacteria > Bacilli > Gracilibacillus)
The steps and any description are KEGG's general ones. This genome's genes are matched to them by orthology.

Reaction sequence 1
1) ADP => dADP. dADP + Thioredoxin disulfide + H2O <=> Thioredoxin + ADP (R02017, EC 1.17.4.1). Catalysed by ribonucleoside-diphosphate reductase alpha chain: MUN88_21240; ribonucleoside-diphosphate reductase beta chain: MUN88_21245.
2) dADP <=> dATP. ATP + dADP <=> ADP + dATP (R01137, EC 2.7.4.6). Catalysed by nucleoside-diphosphate kinase: ndk (MUN88_16155).
3) New starting compound: GDP => dGDP. dGDP + Thioredoxin disulfide + H2O <=> GDP + Thioredoxin (R02019, EC 1.17.4.1). Catalysed by ribonucleoside-diphosphate reductase alpha chain: MUN88_21240; ribonucleoside-diphosphate reductase beta chain: MUN88_21245.
4) dGDP <=> dGTP. ATP + dGDP <=> ADP + dGTP (R01857, EC 2.7.4.6). Catalysed by nucleoside-diphosphate kinase: ndk.
5) New starting compound: CDP => dCDP. dCDP + Thioredoxin disulfide + H2O <=> Thioredoxin + CDP (R02024, EC 1.17.4.1). Catalysed by ribonucleoside-diphosphate reductase alpha chain: MUN88_21240; ribonucleoside-diphosphate reductase beta chain: MUN88_21245.
6) dCDP <=> dCTP. ATP + dCDP <=> ADP + dCTP (R02326, EC 2.7.4.6). Catalysed by nucleoside-diphosphate kinase: ndk.
7) New starting compound: UDP <=> dUDP. dUDP + Thioredoxin disulfide + H2O <=> Thioredoxin + UDP (R02018, EC 1.17.4.1). Catalysed by ribonucleoside-diphosphate reductase alpha chain: MUN88_21240; ribonucleoside-diphosphate reductase beta chain: MUN88_21245.
8) dUDP <=> dUTP. ATP + dUDP <=> ADP + dUTP (R02331, EC 2.7.4.6). Catalysed by nucleoside-diphosphate kinase: ndk.

Reaction sequence 2
1) IMP => Xanthosine 5'-phosphate. IMP + NAD+ + H2O <=> Xanthosine 5'-phosphate + NADH + H+ (R01130, EC 1.1.1.205). Catalysed by IMP dehydrogenase: guaB (MUN88_05650).
2) Xanthosine 5'-phosphate => GMP. ATP + Xanthosine 5'-phosphate + Ammonia <=> AMP + Diphosphate + GMP (R01230, EC 6.3.5.2). Catalysed by GMP synthase (glutamine-hydrolysing): guaA (MUN88_02525). Alternatively: ATP + Xanthosine 5'-phosphate + L-Glutamine + H2O <=> AMP + Diphosphate + GMP + L-Glutamate (R01231, EC 6.3.5.2). Catalysed by GMP synthase (glutamine-hydrolysing): guaA.
3) GMP <=> GDP. ATP + GMP <=> ADP + GDP (R00332, EC 2.7.4.8). Catalysed by guanylate kinase: gmk (MUN88_18005).
4) GDP <=> GTP. ATP + GDP <=> ADP + GTP (R00330, EC 2.7.4.6). Catalysed by nucleoside-diphosphate kinase: ndk.

Reaction sequence 3
1) UMP <=> UDP. ATP + UMP <=> ADP + UDP (R00158, EC 2.7.4.22). Catalysed by uridylate kinase: pyrH (MUN88_17595).
2) UDP <=> UTP. ATP + UDP <=> ADP + UTP (R00156, EC 2.7.4.6). Catalysed by nucleoside-diphosphate kinase: ndk.
3) UTP => CTP. ATP + UTP + Ammonia <=> ADP + Orthophosphate + CTP (R00571, EC 6.3.4.2). Catalysed by CTP synthase: MUN88_09315. Alternatively: ATP + UTP + L-Glutamine + H2O <=> ADP + Orthophosphate + CTP + L-Glutamate (R00573, EC 6.3.4.2). Catalysed by CTP synthase: MUN88_09315.
4) CTP <=> CDP. ATP + CDP <=> ADP + CTP (R00570, EC 2.7.4.6). Catalysed by nucleoside-diphosphate kinase: ndk.

Reaction sequence 4
1) IMP => N6-(1,2-Dicarboxyethyl)-AMP. GTP + IMP + L-Aspartate <=> GDP + Orthophosphate + N6-(1,2-Dicarboxyethyl)-AMP (R01135, EC 6.3.4.4). Catalysed by adenylosuccinate synthase: MUN88_05815.
2) N6-(1,2-Dicarboxyethyl)-AMP => AMP. N6-(1,2-Dicarboxyethyl)-AMP <=> Fumarate + AMP (R01083, EC 4.3.2.2). Catalysed by adenylosuccinate lyase: purB (MUN88_02405).
3) AMP <=> ADP. ATP + AMP <=> 2 ADP (R00127, EC 2.7.4.3). Catalysed by adenylate kinase: MUN88_04850.
4) ADP <=> ATP. ATP + NDP <=> ADP + Nucleoside triphosphate (R00331, EC 2.7.4.6). Catalysed by nucleoside-diphosphate kinase: ndk.

Reaction sequence 5 (genes listed for only part of it)
1) UDP <=> dUDP. Reaction R02018 (MUN88_21240, MUN88_21245), as in step 7 of reaction sequence 1.
2) dUDP <=> dUTP. Reaction R02331 (ndk), as in step 8 of reaction sequence 1.
3) dUTP => dUMP. Reaction R02100. No gene is listed for this step.
4) dUMP => dTMP. dUMP + 5,10-Methylenetetrahydrofolate <=> Dihydrofolate + dTMP (R02101, EC 2.1.1.45). Catalysed by thymidylate synthase: MUN88_16400.
5) dTMP => dTDP. ATP + dTMP <=> ADP + dTDP (R02094, EC 2.7.4.9). Catalysed by dTMP kinase: tmk (MUN88_05505).
6) dTDP <=> dTTP. ATP + dTDP <=> ADP + dTTP (R02093, EC 2.7.4.6). Catalysed by nucleoside-diphosphate kinase: ndk.

Reaction sequence 6 (genes listed for only part of it)
1) AMP => IMP. Reaction R00181. No gene is listed for this step.
2) IMP => Inosine. IMP + H2O <=> Inosine + Orthophosphate (R01126, EC 3.1.3.5). Catalysed by 5'-nucleotidase / UDP-sugar diphosphatase: MUN88_00595.
3) From the substrate of step 1: AMP => Adenosine. AMP + H2O <=> Adenosine + Orthophosphate (R00183, EC 3.1.3.5). Catalysed by 5'-nucleotidase / UDP-sugar diphosphatase: MUN88_00595.
4) Adenosine => Inosine. Adenosine + H2O <=> Inosine + Ammonia (R01560, EC 3.5.4.4). Catalysed by purine-nucleoside/S-methyl-5'-thioadenosine phosphorylase / adenosine deaminase: pgeF (MUN88_18120).
5) Inosine <=> Hypoxanthine. Inosine + Orthophosphate <=> Hypoxanthine + alpha-D-Ribose 1-phosphate (R01863, EC 2.4.2.1). Catalysed by purine-nucleoside phosphorylase: MUN88_18640; purine-nucleoside phosphorylase: deoD (MUN88_18990); purine-nucleoside/S-methyl-5'-thioadenosine phosphorylase / adenosine deaminase: pgeF.
6) Hypoxanthine => Xanthine. Hypoxanthine + NAD+ + H2O <=> Xanthine + NADH + H+ (R01768, EC 1.17.1.4). Catalysed by xanthine dehydrogenase molybdenum-binding subunit: MUN88_07555, MUN88_07565, MUN88_07575.
7) Xanthine => Urate. Xanthine + NAD+ + H2O <=> Urate + NADH + H+ (R02103, EC 1.17.1.4). Catalysed by xanthine dehydrogenase molybdenum-binding subunit: MUN88_07555, MUN88_07565, MUN88_07575.

Reaction sequence 7
1) GMP => Guanosine. GMP + H2O <=> Guanosine + Orthophosphate (R01227, EC 3.1.3.5). Catalysed by 5'-nucleotidase / UDP-sugar diphosphatase: MUN88_00595.
2) Guanosine <=> Guanine. Guanosine + Orthophosphate <=> Guanine + alpha-D-Ribose 1-phosphate (R02147, EC 2.4.2.1). Catalysed by purine-nucleoside phosphorylase: MUN88_18640; purine-nucleoside phosphorylase: deoD; purine-nucleoside/S-methyl-5'-thioadenosine phosphorylase / adenosine deaminase: pgeF.
3) Guanine => Xanthine. Guanine + H2O <=> Xanthine + Ammonia (R01676, EC 3.5.4.3). Catalysed by guanine deaminase: guaD (MUN88_00400), MUN88_12950.
4) Xanthine => Urate. Reaction R02103 (MUN88_07555, MUN88_07565, MUN88_07575), as in step 7 of reaction sequence 6.

Further reactions
* Adenine <=> AMP. AMP + Diphosphate <=> Adenine + 5-Phospho-alpha-D-ribose 1-diphosphate (R00190, EC 2.4.2.7). Catalysed by adenine phosphoribosyltransferase: MUN88_14810.
* Adenine => Hypoxanthine. Adenine + H2O <=> Hypoxanthine + Ammonia (R01244, EC 3.5.4.2). Catalysed by adenine deaminase: MUN88_02215, ade (MUN88_08470), ade (MUN88_10915).
* Hypoxanthine => IMP. IMP + Diphosphate <=> Hypoxanthine + 5-Phospho-alpha-D-ribose 1-diphosphate (R01132, EC 2.4.2.8). Catalysed by hypoxanthine phosphoribosyltransferase: hpt (MUN88_05250).
* GMP => IMP. IMP + Ammonia + NADP+ <=> GMP + NADPH + H+ (R01134, EC 1.7.1.7). Catalysed by GMP reductase: guaC (MUN88_13005).
* dGMP => Deoxyguanosine. dGMP + H2O <=> Deoxyguanosine + Orthophosphate (R01968, EC 3.1.3.5). Catalysed by 5'-nucleotidase / UDP-sugar diphosphatase: MUN88_00595.
* Deoxyguanosine <=> Guanine. Deoxyguanosine + Orthophosphate <=> Guanine + 2-Deoxy-D-ribose 1-phosphate (R01969, EC 2.4.2.1). Catalysed by purine-nucleoside phosphorylase: MUN88_18640; purine-nucleoside phosphorylase: deoD.
* Guanine => GMP. GMP + Diphosphate <=> Guanine + 5-Phospho-alpha-D-ribose 1-diphosphate (R01229, EC 2.4.2.22, 2.4.2.8). Catalysed by hypoxanthine phosphoribosyltransferase: hpt; xanthine phosphoribosyltransferase: MUN88_12875.
* dGMP <=> dGDP. ATP + dGMP <=> ADP + dGDP (R02090, EC 2.7.4.8). Catalysed by guanylate kinase: gmk.
* Cytosine => Uracil. Cytosine + H2O <=> Uracil + Ammonia (R00974, EC 3.5.4.1). Catalysed by cytosine/creatinine deaminase: MUN88_07540, MUN88_07545, codA (MUN88_10615), MUN88_10845.
* Uracil => UMP. UMP + Diphosphate <=> Uracil + 5-Phospho-alpha-D-ribose 1-diphosphate (R00966, EC 2.4.2.9). Catalysed by uracil phosphoribosyltransferase: upp (MUN88_09410); pyrimidine operon attenuation protein / uracil phosphoribosyltransferase: pyrR (MUN88_18075).
* UMP => Uridine. UMP + H2O <=> Uridine + Orthophosphate (R00963, EC 3.1.3.5). Catalysed by 5'-nucleotidase / UDP-sugar diphosphatase: MUN88_00595.
* Uridine => UMP. ATP + Uridine <=> ADP + UMP (R00964, EC 2.7.1.48). Catalysed by uridine kinase: udk (MUN88_14925).
* Uridine => UMP. GTP + Uridine <=> GDP + UMP (R00968, EC 2.7.1.48). Catalysed by uridine kinase: udk.
* Uridine <=> Uracil. Uridine + Orthophosphate <=> Uracil + alpha-D-Ribose 1-phosphate (R01876, EC 2.4.2.2). Catalysed by pyrimidine-nucleoside phosphorylase: MUN88_15875, MUN88_18655.
* CMP => Cytidine. CMP + H2O <=> Cytidine + Orthophosphate (R00511, EC 3.1.3.5). Catalysed by 5'-nucleotidase / UDP-sugar diphosphatase: MUN88_00595.
* Cytidine => CMP. ATP + Cytidine <=> ADP + CMP (R00513, EC 2.7.1.48). Catalysed by uridine kinase: udk.
* CMP <=> CDP. ATP + CMP <=> ADP + CDP (R00512, EC 2.7.4.25). Catalysed by CMP/dCMP kinase: cmk (MUN88_16075).
* Cytidine => CMP. GTP + Cytidine <=> GDP + CMP (R00517, EC 2.7.1.48). Catalysed by uridine kinase: udk.
* Cytidine => Uridine. Cytidine + H2O <=> Uridine + Ammonia (R01878, EC 3.5.4.5). Catalysed by cytidine deaminase: MUN88_18635.
* Cytidine <=> Cytosine. Cytidine + Orthophosphate <=> Cytosine + alpha-D-Ribose 1-phosphate (R02296, EC 2.4.2.2). Catalysed by pyrimidine-nucleoside phosphorylase: MUN88_15875, MUN88_18655.
* dCMP => dUMP. dCMP + H2O <=> dUMP + Ammonia (R01663, EC 3.5.4.12). Catalysed by dCMP deaminase: MUN88_15120.
* dUMP => dUDP. ATP + dUMP <=> ADP + dUDP (R02098, EC 2.7.4.9). Catalysed by dTMP kinase: tmk.
* dUMP => Deoxyuridine. dUMP + H2O <=> Deoxyuridine + Orthophosphate (R02102, EC 3.1.3.5). Catalysed by 5'-nucleotidase / UDP-sugar diphosphatase: MUN88_00595.
* Deoxyuridine => dUMP. ATP + Deoxyuridine <=> ADP + dUMP (R02099, EC 2.7.1.21). Catalysed by thymidine kinase: MUN88_09345.
* dCMP => Deoxycytidine. dCMP + H2O <=> Deoxycytidine + Orthophosphate (R01664, EC 3.1.3.5). Catalysed by 5'-nucleotidase / UDP-sugar diphosphatase: MUN88_00595.
* dCMP <=> dCDP. ATP + dCMP <=> ADP + dCDP (R01665, EC 2.7.4.25). Catalysed by CMP/dCMP kinase: cmk.
* Deoxycytidine => Deoxyuridine. Deoxycytidine + H2O <=> Deoxyuridine + Ammonia (R02485, EC 3.5.4.5). Catalysed by cytidine deaminase: MUN88_18635.
* dCTP => dUTP. dCTP + H2O <=> dUTP + Ammonia (R02325, EC 3.5.4.13). Catalysed by dCTP deaminase: dcd (MUN88_01115).
* dTMP => Thymidine. dTMP + H2O <=> Thymidine + Orthophosphate (R01569, EC 3.1.3.5). Catalysed by 5'-nucleotidase / UDP-sugar diphosphatase: MUN88_00595.
* Thymidine => dTMP. ATP + Thymidine <=> ADP + dTMP (R01567, EC 2.7.1.21). Catalysed by thymidine kinase: MUN88_09345.
* Thymidine <=> Thymine. Thymidine + Orthophosphate <=> Thymine + 2-Deoxy-D-ribose 1-phosphate (R01570, EC 2.4.2.2). Catalysed by pyrimidine-nucleoside phosphorylase: MUN88_15875, MUN88_18655.
* Adenosine <=> Adenine. Adenosine + Orthophosphate <=> Adenine + alpha-D-Ribose 1-phosphate (R01561, EC 2.4.2.1). Catalysed by purine-nucleoside phosphorylase: MUN88_18640; purine-nucleoside phosphorylase: deoD; purine-nucleoside/S-methyl-5'-thioadenosine phosphorylase / adenosine deaminase: pgeF.
* Xanthine => Xanthosine 5'-phosphate. Xanthosine 5'-phosphate + Diphosphate <=> Xanthine + 5-Phospho-alpha-D-ribose 1-diphosphate (R02142, EC 2.4.2.22, 2.4.2.8). Catalysed by hypoxanthine phosphoribosyltransferase: hpt; xanthine phosphoribosyltransferase: MUN88_12875.
* Xanthosine 5'-phosphate => Xanthosine. Xanthosine 5'-phosphate + H2O <=> Xanthosine + Orthophosphate (R02719, EC 3.1.3.5). Catalysed by 5'-nucleotidase / UDP-sugar diphosphatase: MUN88_00595.
* Xanthosine <=> Xanthine. Xanthosine + Orthophosphate <=> Xanthine + alpha-D-Ribose 1-phosphate (R02297, EC 2.4.2.1). Catalysed by purine-nucleoside phosphorylase: MUN88_18640; purine-nucleoside phosphorylase: deoD.
* XTP => Xanthosine 5'-phosphate. XTP + H2O <=> Xanthosine 5'-phosphate + Diphosphate (R02720, EC 3.6.1.66). Catalysed by XTP/dITP diphosphohydrolase: MUN88_14370.
* dIDP <=> dITP. ATP + dIDP <=> ADP + dITP (R03530, EC 2.7.4.6). Catalysed by nucleoside-diphosphate kinase: ndk.
* dITP => 2'-Deoxyinosine 5'-phosphate. dITP + H2O <=> 2'-Deoxyinosine 5'-phosphate + Diphosphate (R03531, EC 3.6.1.66). Catalysed by XTP/dITP diphosphohydrolase: MUN88_14370.
* 2'-Deoxyinosine 5'-phosphate => Deoxyinosine. 2'-Deoxyinosine 5'-phosphate + H2O <=> Deoxyinosine + Orthophosphate (R12958, EC 3.1.3.5). Catalysed by 5'-nucleotidase / UDP-sugar diphosphatase: MUN88_00595.
* Deoxyinosine <=> Hypoxanthine. Deoxyinosine + Orthophosphate <=> Hypoxanthine + 2-Deoxy-D-ribose 1-phosphate (R02748, EC 2.4.2.1). Catalysed by purine-nucleoside phosphorylase: MUN88_18640; purine-nucleoside phosphorylase: deoD.
* XTP => XDP. XTP + H2O <=> XDP + Orthophosphate (R12589, EC 3.6.1.73). Catalysed by inosine/xanthosine triphosphatase: MUN88_13570.
* ITP => IDP. ITP + H2O <=> IDP + Orthophosphate (R00719, EC 3.6.1.73). Catalysed by inosine/xanthosine triphosphatase: MUN88_13570.
* IDP <=> ITP. ATP + IDP <=> ADP + ITP (R00722, EC 2.7.4.6). Catalysed by nucleoside-diphosphate kinase: ndk.
* dAMP <=> dADP. ATP + dAMP <=> ADP + dADP (R01547, EC 2.7.4.3). Catalysed by adenylate kinase: MUN88_04850.
* dAMP => Deoxyadenosine. dAMP + H2O <=> Deoxyadenosine + Orthophosphate (R02088, EC 3.1.3.5). Catalysed by 5'-nucleotidase / UDP-sugar diphosphatase: MUN88_00595.
* Deoxyadenosine <=> Adenine. Deoxyadenosine + Orthophosphate <=> Adenine + 2-Deoxy-D-ribose 1-phosphate (R02557, EC 2.4.2.1). Catalysed by purine-nucleoside phosphorylase: MUN88_18640; purine-nucleoside phosphorylase: deoD.

Name of this pathway: Nucleotide metabolism - Gracilibacillus caseinilyticus
KEGG pathway gcs01232
Class: Pathway map

Modules complete in this genome
* Adenine ribonucleotide biosynthesis, IMP => ADP,ATP (M00049)
* Guanine ribonucleotide biosynthesis, IMP => GDP,GTP (M00050)
* Pyrimidine ribonucleotide biosynthesis, UMP => UDP/UTP,CDP/CTP (M00052)
* Deoxyribonucleotide biosynthesis, ADP/GDP/CDP/UDP => dATP/dGTP/dCTP/dUTP (M00053)
